bin_50_metaspades (gzampieri/coco_paper): Fatty acid synthesis
Organism: an organism or community that the file does not name
14 reactions and 5 genes.
The model file names no subsystems; reactions are grouped by the subsystem or pathway that their identifiers have in BiGG, VMH, KEGG or MetaCyc, so a group may be only a fragment of its pathway.

1. Fatty acid biosynthesis (n-C10:0) (C100SN)
   Acetoacetyl-ACP + 11 H+ + 3 Malonyl-[acyl-carrier protein] + 8 NADPH => 3 Acyl carrier protein + 3 CO2 + Decanoyl-ACP (n-C10:0ACP) + 4 H2O + 8 NADP+  (cytosol)
   Genes: bin_50_metaspades__57_2

2. Fatty acid biosynthesis (n-C12:0) (FASC120ACP)
   Decanoyl-ACP (n-C10:0ACP) + 3 H+ + Malonyl-[acyl-carrier protein] + 2 NADPH => Acyl carrier protein + CO2 + Dodecanoyl-ACP (n-C12:0ACP) + H2O + 2 NADP+  (cytosol)
   Genes: bin_50_metaspades__57_2

3. Fatty acid biosynthesis (n-C14:0) (FASC140ACP)
   Dodecanoyl-ACP (n-C12:0ACP) + 3 H+ + Malonyl-[acyl-carrier protein] + 2 NADPH => Acyl carrier protein + CO2 + H2O + Myristoyl-ACP (n-C14:0ACP) + 2 NADP+  (cytosol)
   Genes: bin_50_metaspades__57_2

4. Fatty acid biosynthesis (n-C16:0) (FASC160ACP)
   3 H+ + Malonyl-[acyl-carrier protein] + Myristoyl-ACP (n-C14:0ACP) + 2 NADPH => Acyl carrier protein + CO2 + H2O + 2 NADP+ + Palmitoyl-ACP (n-C16:0ACP)  (cytosol)
   Genes: bin_50_metaspades__57_2

5. Fatty acid biosynthesis (n-C18:0) (FASC180ACP)
   3 H+ + Malonyl-[acyl-carrier protein] + 2 NADPH + Palmitoyl-ACP (n-C16:0ACP) => Acyl carrier protein + CO2 + H2O + 2 NADP+ + Octadecanoyl-ACP (n-C18:0ACP)  (cytosol)
   Genes: bin_50_metaspades__57_2

6. Fatty acid biosynthesis (n-C20:0) (FASC200ACP)
   3 H+ + Malonyl-[acyl-carrier protein] + 2 NADPH + Octadecanoyl-ACP (n-C18:0ACP) => Acyl carrier protein + CO2 + H2O + 2 NADP+ + Eicosanoyl-ACP (n-C20:0)  (cytosol)
   Genes: bin_50_metaspades__57_2

7. Fatty acid biosynthesis (n-C18:1) (FASC181ACP)
   2 H+ + Malonyl-[acyl-carrier protein] + NADPH + Palmitoyl-ACP (n-C16:0ACP) => Acyl carrier protein + CO2 + H2O + NADP+ + Cis-octadec-11-enoyl-[acyl-carrier protein] (n-C18:1)  (cytosol)
   Genes: bin_50_metaspades__57_2

8. KAS HP2 (KAS_HP2)
   2 H+ + Malonyl-[acyl-carrier protein] + NADPH + Palmitoyl-ACP (n-C16:0ACP) => (R)-3-Hydroxyoctadecanoyl-[acyl-carrier protein] + Acyl carrier protein + CO2 + NADP+  (cytosol)
   Genes: bin_50_metaspades__57_2

9. Fatty acid biosynthesis (n-C16:1) (FASC161ACP)
   2 H+ + Malonyl-[acyl-carrier protein] + Myristoyl-ACP (n-C14:0ACP) + NADPH => Acyl carrier protein + CO2 + H2O + Cis-hexadec-9-enoyl-[acyl-carrier protein] (n-C16:1) + NADP+  (cytosol)
   Genes: bin_50_metaspades__57_2

10. KAS HP (KAS_HP)
   2 H+ + Malonyl-[acyl-carrier protein] + Myristoyl-ACP (n-C14:0ACP) + NADPH => R-3-hydroxypalmitoyl-[acyl-carrier protein] + Acyl carrier protein + CO2 + NADP+  (cytosol)
   Genes: bin_50_metaspades__57_2

11. Fatty acid biosynthesis (n-C14:1) (FASC141ACP)
   Dodecanoyl-ACP (n-C12:0ACP) + 2 H+ + Malonyl-[acyl-carrier protein] + NADPH => Acyl carrier protein + CO2 + H2O + NADP+ + Cis-tetradec-7-enoyl-[acyl-carrier protein] (n-C14:1)  (cytosol)
   Genes: bin_50_metaspades__57_2

12. B-ketoacyl synthetase (octadecanoate) (KAS13), EC 2.3.1.41
   Acetyl-CoA + 23 H+ + 8 Malonyl-CoA + 16 NADPH => 8 CO2 + 9 CoA + 7 H2O + 16 NADP+ + Octadecanoate (n-C18:0)  (cytosol)
   Genes: bin_50_metaspades__38_34 or (bin_50_metaspades__38_31 and bin_50_metaspades__38_32 and bin_50_metaspades__38_34) or (bin_50_metaspades__38_31 and bin_50_metaspades__38_32 and bin_50_metaspades__38_34 and bin_50_metaspades__79_4)

13. B-ketoacyl synthetase (n-C18:1) (KAS17)
   Acetyl-CoA + 22 H+ + 8 Malonyl-CoA + 15 NADPH => 8 CO2 + 9 CoA + 7 H2O + 15 NADP+ + Octadecenoate (n-C18:1)  (cytosol)
   Genes: bin_50_metaspades__38_34 or (bin_50_metaspades__38_31 and bin_50_metaspades__38_32 and bin_50_metaspades__38_34) or (bin_50_metaspades__38_31 and bin_50_metaspades__38_32 and bin_50_metaspades__38_34 and bin_50_metaspades__79_4)

14. B-ketoacyl synthetase (n-C16:1) (KAS7)
   Acetyl-CoA + 19 H+ + 7 Malonyl-CoA + 13 NADPH => 7 CO2 + 8 CoA + 6 H2O + Hexadecenoate (n-C16:1) + 13 NADP+  (cytosol)
   Genes: bin_50_metaspades__38_34 or (bin_50_metaspades__38_31 and bin_50_metaspades__38_32 and bin_50_metaspades__38_34) or (bin_50_metaspades__38_31 and bin_50_metaspades__38_32 and bin_50_metaspades__38_34 and bin_50_metaspades__79_4)

Genes: bin_50_metaspades__57_2, bin_50_metaspades__38_34, bin_50_metaspades__38_31, bin_50_metaspades__38_32, bin_50_metaspades__79_4